EMBL GEMs Helicobacter bilis AAQJH: Glycolysis / Gluconeogenesis
Organism: Helicobacter bilis AAQJH
10 reactions and 12 genes.
The model file names no subsystems; reactions are grouped by the subsystem or pathway that their identifiers have in BiGG, VMH, KEGG or MetaCyc, so a group may be only a fragment of its pathway.

1. Alcohol dehydrogenase (ethanol, NADP) (ALCD2y), EC 1.1.1.1, 1.1.1.184, 1.1.1.2
   Ethanol + Nicotinamide adenine dinucleotide phosphate <-> Acetaldehyde + H+ + Nicotinamide adenine dinucleotide phosphate - reduced  (cytosol)
   Genes: WP_077388113.1 or WP_077388440.1

2. Enolase (ENO), EC 4.2.1.11
   D-Glycerate 2-phosphate <-> H2O + Phosphoenolpyruvate  (cytosol)
   Genes: eno

3. Fructose-bisphosphate aldolase (FBA), EC 4.1.2.13
   D-Fructose 1,6-bisphosphate <-> Dihydroxyacetone phosphate + Glyceraldehyde 3-phosphate  (cytosol)
   Genes: WP_077388144.1

4. Triose-phosphate isomerase (TPI), EC 5.3.1.1
   Dihydroxyacetone phosphate <-> Glyceraldehyde 3-phosphate  (cytosol)
   Genes: WP_077389274.1

5. Glyceraldehyde-3-phosphate dehydrogenase (GAPD), EC 1.2.1.59
   Glyceraldehyde 3-phosphate + Nicotinamide adenine dinucleotide + Phosphate <-> 3-Phospho-D-glyceroyl phosphate + H+ + Nicotinamide adenine dinucleotide - reduced  (cytosol)
   Genes: WP_005219936.1 or WP_077388663.1

6. Phosphoglycerate kinase (PGK), EC 2.7.2.3
   3-Phospho-D-glycerate + ATP <-> 3-Phospho-D-glyceroyl phosphate + ADP  (cytosol)
   Genes: WP_005218878.1

7. Fructose-bisphosphatase (FBP), EC 3.1.3.11
   D-Fructose 1,6-bisphosphate + H2O -> D-Fructose 6-phosphate + Phosphate  (cytosol)
   Genes: WP_077389765.1

8. Glucose-6-phosphate isomerase (PGI), EC 5.3.1.9
   D-Glucose 6-phosphate <-> D-Fructose 6-phosphate  (cytosol)
   Genes: WP_077388926.1

9. Phosphoglycerate mutase (PGM), EC 5.4.2.12
   D-Glycerate 2-phosphate <-> 3-Phospho-D-glycerate  (cytosol)
   Genes: WP_077388494.1

10. Phosphoenolpyruvate synthase (PPS), EC 2.7.9.2
   ATP + H2O + Pyruvate -> AMP + 2 H+ + Phosphoenolpyruvate + Phosphate  (cytosol)
   Genes: ppsA

Genes: WP_077388113.1, WP_077388440.1, eno, WP_077388144.1, WP_077389765.1, WP_005219936.1, WP_077388663.1, WP_077388926.1, WP_005218878.1, WP_077388494.1, ppsA, WP_077389274.1